SRR9220216.asm1 (Gibbons-Lab/2021_microbiome_course_data): Fructose and mannose metabolism
Organism: an organism or community that the file does not name
8 reactions and 14 genes.
The model file names no subsystems; reactions are grouped by the subsystem or pathway that their identifiers have in BiGG, VMH, KEGG or MetaCyc, so a group may be only a fragment of its pathway.

reaction | equation | compartment | EC | gene rule | PMID
A6PAG | ATP + D-Galactose => ADP + D-Galactose 6-phosphate + H+ | cytosol | - | k141_230_25 | -
CD6P | CTP + D-Fructose 6-phosphate => CDP + D-Fructose 1,6-bisphosphate + H+ | cytosol | - | k141_9_18 | -
FBA2: D Fructose 1 phosphate D glyceraldehyde 3 phosphate lyase | D-Fructose 1-phosphate <=> Dihydroxyacetone phosphate + D-Glyceraldehyde | cytosol | 4.1.2.13 | k141_143_13 or k141_196_3 or k141_217_41 or k141_241_7 | -
ID6P | D-Fructose 6-phosphate + ITP => D-Fructose 1,6-bisphosphate + H+ + IDP | cytosol | - | k141_9_18 | -
MAN1PT: Mannose 1 phosphate guanylyltransferase | GTP + H+ + D-Mannose 1-phosphate => GDP-D-mannose + Diphosphate | cytosol | 2.7.7.13 | k141_171_89 or k141_189_43 or k141_189_53 | -
RMNt: L-rhamnose transport via proton symport | H+ [extracellular space] + L-Rhamnose [extracellular space] => H+ [cytosol] + L-Rhamnose [cytosol] | several | - | k141_119_83 | -
SBTD_D2: D sorbitol dehydrogenase  D fructose producing | Nicotinamide adenine dinucleotide + D-Sorbitol => D-Fructose + H+ + Nicotinamide adenine dinucleotide - reduced | cytosol | 1.1.1.14, 1.1.1.15 | k141_119_82 or k141_119_84 or k141_12_33 or k141_241_47 | -
r0191: UTP:D-fructose-6-phosphate 1-phosphotransferase EC:2.7.1.11 | D-Fructose 6-phosphate + UTP => D-Fructose 1,6-bisphosphate + H+ + UDP | cytosol | - | k141_9_18 | -